# De Novo Triacylglycerol Biosynthesis TG(22:2(13Z,16Z)/22:5(7Z,10Z,13Z,16Z,19Z)/22:4(7Z,10Z,13Z,16Z)) (PW139944)

Organism: Mus musculus
Category: Metabolic
Propagated by homology from PW026077

## Description
A triglyceride (TG, triacylglycerol, TAG, or triacylglyceride) is an ester derived from glycerol and three fatty acids. Triglycerides are the main constituents of body fat in humans and other animals, as well as vegetable fat. They are also present in the blood to enable the bidirectional transference of adipose fat and blood glucose from the liver, and are a major component of human skin oils. (Wikipedia) De novo biosynthesis of triglycerides is also known as the phosphatidic acid pathway, and it is mainly associated with the liver and adipose tissue. All membrane-localized enzymes are coloured dark green in the image. First, dihydroxyacetone phosphate (or glycerone phosphate) from glycolysis is used by the cytosolic enzyme glycerol-3-phosphate dehydrogenase [NAD(+)] to synthesize sn-glycerol 3-phosphate. Second, the mitochondrial outer membrane enzyme glycerol-3-phosphate acyltransferase esterifies an acyl-group to the sn-1 position of sn-glycerol 3-phosphate to form 1-acyl-sn-glycerol 3-phosphate (lysophosphatidic acid or LPA). The next three steps are localized to the endoplasmic reticulum membrane. The enzyme 1-acyl-sn-glycerol-3-phosphate acyltransferase converts LPA into phosphatidic acid (1,2-diacyl-sn-glycerol 3-phosphate) by esterifying an acyl-group to the sn-2 position of the glycerol backbone. Next, magnesium-dependent phosphatidate phosphatase catalyzes the conversion of phosphatidic acid into diacylglycerol. Last, the enzyme diacylglycerol O-acyltransferase synthesizes triacylglycerol from diacylglycerol and a fatty acyl-CoA.

## Reactions among these elements
1. Dihydroxyacetone phosphate + NADH => Glycerol 3-phosphate + NAD; enzyme: Glycerol-3-phosphate dehydrogenase [NAD(+)], cytoplasmic (Gpd1)
2. Docosadienoyl-CoA + Glycerol 3-phosphate => Coenzyme A + LysoPA(22:2(13Z,16Z)/0:0); enzyme: Glycerol-3-phosphate acyltransferase (Gpam)
3. LysoPA(22:2(13Z,16Z)/0:0) + Clupanodonoyl-CoA => Coenzyme A + PA(22:2(13Z,16Z)/22:5(7Z,10Z,13Z,16Z,19Z)); enzyme: 1-Acyl-sn-glycerol-3-phosphate acyltransferase (Agpat2)
4. PA(22:2(13Z,16Z)/22:5(7Z,10Z,13Z,16Z,19Z)) + Water => DG(22:2(13Z,16Z)/22:5(7Z,10Z,13Z,16Z,19Z)/0:0) + Phosphate; enzyme: Phosphatidate phosphatase (Lpin1)
5. DG(22:2(13Z,16Z)/22:5(7Z,10Z,13Z,16Z,19Z)/0:0) + Adrenoyl-CoA => TG(22:2(13Z,16Z)/22:5(7Z,10Z,13Z,16Z,19Z)/22:4(7Z,10Z,13Z,16Z)) + Coenzyme A; enzyme: Diacylglycerol O-acyltransferase

## Proteins
Glycerol-3-phosphate dehydrogenase [NAD(+)], cytoplasmic (Gpd1, P13707); Glycerol-3-phosphate dehydrogenase [NAD(+)], cytoplasmic (Gpd1, Q5DTS5); Glycerol-3-phosphate acyltransferase; 1-acyl-sn-glycerol-3-phosphate acyltransferase

## Genes in the diagram
Gpam, Agpat1, Lpin1, Dgat1

## Metabolites
Adrenoyl-CoA; Clupanodonoyl-CoA; Coenzyme A; DG(22:2(13Z,16Z)/22:5(7Z,10Z,13Z,16Z,19Z)/0:0); Dihydroxyacetone phosphate; Docosadienoyl-CoA; Glycerol 3-phosphate; Hydrogen Ion; LysoPA(22:2(13Z,16Z)/0:0); NAD; NADH; PA(22:2(13Z,16Z)/22:5(7Z,10Z,13Z,16Z,19Z)); Phosphate; TG(22:2(13Z,16Z)/22:5(7Z,10Z,13Z,16Z,19Z)/22:4(7Z,10Z,13Z,16Z)); Water